One subsystem of AGORA2 Escherichia coli 99 1762, a genome-scale metabolic model of Escherichia coli 99 1762, version 2.01: 21 reactions and 23 genes.

- N2-Acetyl-L-aminoadipyl-delta-phosphate + NADPH => N2-Acetyl-L-aminoadipate semialdehyde + NADP+ + phosphate in the cytosol. Lysine biosynthesis AAA pathway 2/AcetylCoA to Lysine, encoded by WP_000799956.1 or BC32_RS04370. MetaNetX MNXR22677.
- H2O + Lysopine + NADP+ <=> H+ + L-lysine + NADPH + Pyruvate in the cytosol. N2-(D-1-carboxylethyl)-L-lysine:NADP+ oxidoreductase (L-lysine-forming), encoded by WP_001301911.1 or BC32_RS20980.
- L-lysine <=> (3S)-3,6-Diaminohexanoate in the cytosol. Lysine 2,3-aminomutase (EC 5.4.3.2), encoded by BC32_RS00750. MetaNetX MNXR3345.
- H+ + L-lysine => 1,5-Diaminopentane + CO2 in the cytosol. lysine decarboxylase (EC 4.1.1.18), encoded by (WP_001295380.1 or WP_000978640.1) or BC32_RS00820 or BC32_RS22100. MetaNetX MNXR3346.
- 1,5-Diaminopentane + 2-Oxoglutarate => L-glutamate + H2O + H+ + Piperideine in the cytosol. Cadaverine aminotranferase, no gene assigned.
- 5-Aminopentanoate + 2-Oxoglutarate <=> L-glutamate + 5-Oxopentanoate in the cytosol. 5-aminopentanoate:2-oxoglutarate aminotransferase (EC 2.6.1.48), no gene assigned. MetaNetX MNXR30727.
- 2-Oxoglutarate + N-Succinyl-LL-2,6-diaminoheptanedioate <=> L-glutamate + N-Succinyl-2-L-amino-6-oxoheptanedioate in the cytosol. succinyldiaminopimelate transaminase (EC 2.6.1.17), encoded by 1005435.3.4256_8.peg. MetaNetX MNXR32377.
- H2O + NAD+ + 5-Oxopentanoate <=> Glutarate + 2 H+ + NADH in the cytosol. glutarate-semialdehyde:NAD+ oxidoreductase (EC 1.2.1.20), no gene assigned. MetaNetX MNXR4009.
- ATP + CoA + Glutarate => ADP + glutaryl-CoA(5-) + phosphate in the cytosol. glutaryl-CoA synthetase (EC 6.2.1.6), no gene assigned.
- 2 H2O + NAD+ + Piperideine => 5-Aminopentanoate + H+ + NADH in the cytosol. Piperideine dehydrogenase (EC 1.5.1), no gene assigned.
- L-lysine <=> D-lysine in the cytosol. Lysine racemase, encoded by BC32_RS02360 or BC32_RS09660.
- D-lysine <=> 2,5-Diaminohexanoate in the cytosol. D-2,6-Diaminohexanoic acid 5,6-aminomutase, encoded by WP_000045277.1.
- L-Aspartate 4-semialdehyde + Pyruvate <=> 4-hydroxy-tetrahydrodipicolinate + H2O + H+ in the cytosol. 4-hydroxy-tetrahydrodipicolinate synthase, encoded by 1005435.3.3395.peg.
- 4-hydroxy-tetrahydrodipicolinate + H+ + NADH <=> H2O + NAD+ + 2,3,4,5-Tetrahydrodipicolinate in the cytosol. 4-hydroxy-tetrahydrodipicolinate reductase, encoded by 1005435.3.280.peg.
- H2O + Succinyl-CoA + 2,3,4,5-Tetrahydrodipicolinate => CoA + N-Succinyl-2-L-amino-6-oxoheptanedioate in the cytosol. tetrahydrodipicolinate succinylase (EC 2.3.1.117), encoded by 1005435.3.420.peg. MetaNetX MNXR5036.
- H2O + N6-Acetyl-LL-2,6-diaminoheptanedioate <=> LL-2,6-Diaminoheptanedioate + Acetate in the cytosol. N-acetyl-L,L-diaminopimelate deacetylase (EC 3.5.1.47), encoded by 1005435.3.4745_17.peg. MetaNetX MNXR6536.
- LL-2,6-Diaminoheptanedioate <=> meso-2,6-Diaminoheptanedioate in the cytosol. diaminopimelate epimerase (EC 5.1.1.7), encoded by WP_001160654.1 or BC32_RS02535. MetaNetX MNXR1432.
- meso-2,6-Diaminoheptanedioate + H+ => CO2 + L-lysine in the cytosol. diaminopimelate decarboxylase (EC 4.1.1.20), encoded by 1005435.3.3008_21.peg or 1005435.3.4762_22.peg. MetaNetX MNXR1430.
- S-Adenosyl-L-methionine + Peptidyl-L-lysine => Protein N6-Methyl-L-Lysine + S-Adenosyl-L-homocysteine in the cytosol. HMR 6975 (EC 2.1.1.43), encoded by BC32_RS10200. Rhea 51739; KEGG R03875.
- Protein N6-Methyl-L-Lysine + S-Adenosyl-L-methionine => Protein N6,N6-dimethyl-L-lysine + S-Adenosyl-L-homocysteine in the cytosol. S-Adenosyl-L-Methionine:Cytochrome-C-L-Lysine N6-Methyltransferase (EC 2.1.1.43), encoded by BC32_RS10200. Rhea 54199; KEGG R04866.
- H2O + N-Succinyl-LL-2,6-diaminoheptanedioate => LL-2,6-Diaminoheptanedioate + Succinate in the cytosol. succinyl-diaminopimelate desuccinylase (EC 3.5.1.18), encoded by 1005435.3.3388.peg. MetaNetX MNXR4792.

Genes: 1005435.3.280.peg, 1005435.3.3395.peg, WP_000799956.1, BC32_RS04370, WP_001301911.1, BC32_RS20980, WP_000045277.1, 1005435.3.4745_17.peg, 1005435.3.3008_21.peg, 1005435.3.4762_22.peg, WP_001160654.1, BC32_RS02535, BC32_RS10200, BC32_RS00750, WP_001295380.1, WP_000978640.1, BC32_RS00820, BC32_RS22100, BC32_RS02360, BC32_RS09660, 1005435.3.3388.peg, 1005435.3.4256_8.peg, 1005435.3.420.peg

Subsystem: Lysine metabolism